cglutamicum_growth_product_cost (HamedRst/GEM-engine): G cgb04122
Organism: Corynebacterium glutamicum ATCC 13032
8 reactions and 8 genes.

- L-Cysteine -> L-Alanine + Sulfur in the cytosol. Cysteine desulfurase, encoded by lcl_NC_006958_1_prot_WP_011014220_1_1196.
- ATP + 1-deoxy-D-xylulose 5-phosphate + L-Cysteine + L-Tyrosine -> 4-Methyl-5-(2-phosphoethyl)-thiazole + 4-Hydroxy-benzyl alcohol + AMP + L-Alanine + H2O + CO2 + H+ + Diphosphate in the cytosol. Thiazole phosphate synthesis, encoded by lcl_NC_006958_1_prot_WP_003857586_1_1936 or lcl_NC_006958_1_prot_WP_003857587_1_1937 or lcl_NC_006958_1_prot_WP_003861894_1_1935 or (lcl_NC_006958_1_prot_WP_003857948_1_2411 and lcl_NC_006958_1_prot_WP_011014241_1_1228).
- [2Fe-1S] desulfurated iron-sulfur cluster + IscU scaffold protein + IscS with bound sulfur -> IscU with bound [2Fe-2S] cluster + 4 H+ + IscS sulfur acceptor protein in the cytosol. ISC [2Fe-2S] regeneration, encoded by lcl_NC_006958_1_prot_WP_011014094_1_1034 or lcl_NC_006958_1_prot_WP_011014220_1_1196.
- L-Cysteine + IscS sulfur acceptor protein -> L-Alanine + IscS with bound sulfur in the cytosol. ISC Cysteine desulfuration, encoded by lcl_NC_006958_1_prot_WP_011014094_1_1034 or lcl_NC_006958_1_prot_WP_011014220_1_1196.
- IscU with bound [2Fe-2S] cluster + 2 Fe2+ + 2 IscS with bound sulfur + FADH2 -> 2 IscS sulfur acceptor protein + IscU with two bound [2Fe-2S] clusters + 6 H+ + FAD in the cytosol. ISC [2Fe-2S] Synthesis II, encoded by lcl_NC_006958_1_prot_WP_011014094_1_1034 or lcl_NC_006958_1_prot_WP_011014220_1_1196.
- IscU with two bound [2Fe-2S] clusters + 2 H+ + FADH2 -> FAD + IscU with bound [4Fe-4S] cluster in the cytosol. ISC [4Fe-4S] Reduction, encoded by lcl_NC_006958_1_prot_WP_011014094_1_1034 or lcl_NC_006958_1_prot_WP_011014220_1_1196.
- 4 H+ + IscU with bound [4Fe-4S] cluster -> [4Fe-4S] iron-sulfur cluster + IscU scaffold protein in the cytosol. ISC [4Fe-4S] Transfer, encoded by lcl_NC_006958_1_prot_WP_003856623_1_2089 or lcl_NC_006958_1_prot_WP_011014094_1_1034 or lcl_NC_006958_1_prot_WP_011014220_1_1196.
- IscU with bound [2Fe-2S] cluster + 4 H+ -> [2Fe-2S] iron-sulfur cluster + IscU scaffold protein in the cytosol. ISC [2Fe-2S] Transfer, encoded by lcl_NC_006958_1_prot_WP_003856623_1_2089 or lcl_NC_006958_1_prot_WP_011014094_1_1034 or lcl_NC_006958_1_prot_WP_011014220_1_1196.